Reactions with no subsystem in an organism or community that the file does not name
Subsystem of iRHx_blood_KO_ppc.smbl (St659/SodalisFBAEvolution), a genome-scale metabolic model of an organism or community that the file does not name. It holds 15 reactions.

- N Acetyl D galactosamine 6 phosphate C8H16NO9P + H2O → Acetate + D Galactosamine 6 phosphate C6H14NO8P in the cytosol. ACGALDC, no gene assigned.
- S-Adenosyl-4-methylthio-2-oxobutanoate + Ammonium → S-Adenosyl-L-methionine + 0.5 O2 in the cytosol. AMOBA, no gene assigned.
- Protein disulfide isomerase II (oxidized) + 2 Reduced glutathione → Protein disulfide isomerase II (reduced) + Oxidized glutathione in the periplasm. DsbC:glutathione thiotransferase, no gene assigned.
- Flavodoxin (oxidized) - obsolete + H+ + Nicotinamide adenine dinucleotide phosphate - reduced → Flavodoxin (reduced) - obsolete + Nicotinamide adenine dinucleotide phosphate in the cytosol. Flavodoxin reductase (NADPH) (EC 1.19.1.1, 1.19.1.), no gene assigned.
- Glutaredoxin (oxidized) + 2 Reduced glutathione → Glutaredoxin (reduced) + Oxidized glutathione in the cytosol. Glutaredoxin reductase (EC 1.8.4.2), no gene assigned.
- 0.05 5-Methyltetrahydrofolate + 5e-05 Acetyl-CoA + 1e-05 Adenosylcobalamin + 0.488 L-Alanine + 0.001 AMP C10H12N5O7P + 0.281 L-Arginine + 0.229 L-Asparagine + 0.229 L-Aspartate + 45.7318 ATP C10H12N5O13P3 + 1e-05 Biotin + 1e-05 Calcium + 0.000129 Cardiolipin (Ecoli) + 6e-06 Coenzyme A + 1e-05 Co2+ + 0.126 CTP C9H12N3O14P3 + 0.087 L-Cysteine + 0.0247 DATP C10H12N5O12P3 + 0.0254 DCTP C9H12N3O13P3 + 0.0254 DGTP C10H12N5O13P3 + 1e-05 Flavin adenine dinucleotide oxidized + 1e-05 Fe2+ + 1e-05 Fe3+ + 0.25 L-Glutamine + 0.25 L-Glutamate + 0.582 Glycine + 1e-05 Geranyl diphosphate + 1e-05 Oxidized glutathione + 0.203 GTP C10H12N5O14P3 + 45.5608 H2O + 1e-05 Heme O C49H56FeN4O5 + 0.09 L-Histidine + 0.276 L-Isoleucine + 0.428 L-Leucine + 0.0084 Lipopolysaccharide (Ecoli) + 0.326 L-Lysine + 0.146 L-Methionine + 0.0001 Magnesium + 1e-05 Manganese + 0.00215 Nicotinamide adenine dinucleotide + 5e-05 Nicotinamide adenine dinucleotide - reduced + 0.00013 Nicotinamide adenine dinucleotide phosphate + 0.0004 Nicotinamide adenine dinucleotide phosphate - reduced + 1e-05 Nickel + 1e-05 All-trans-Octaprenyl diphosphate + 1e-05 Pyridoxine 5'-phosphate + 0.001935 Phosphatidylethanolamine (ecoli) + 0.0276 Peptidoglycan subunit of Escherichia coli + 0.000464 Phosphatidylglycerol (Ecoli) + 0.176 L-Phenylalanine + 0.21 L-Proline + 5.2e-05 Phosphatidylserine (Ecoli) + 0.035 Putrescine + 1e-05 Ubiquinol-8 + 0.205 L-Serine + 1e-05 Siroheme C42H36FeN4O16 + 0.007 Spermidine + 3e-06 Succinyl-CoA + 1e-05 5,6,7,8-Tetrahydrofolate + 1e-05 Thiamine diphosphate + 0.241 L-Threonine + 0.054 L-Tryptophan + 0.131 L-Tyrosine + 0.003 UDPglucose + 0.136 UTP C9H11N2O15P3 + 0.402 L-Valine + 1e-05 Zinc ⇌ 45.5608 ADP C10H12N5O10P2 + 45.5603 H+ + 45.5628 Phosphate + 0.7302 Diphosphate in the cytosol. Biomass, no gene assigned.
- Isopentenyl diphosphate → Dimethylallyl diphosphate in the cytosol. Isopentenyl-diphosphate D-isomerase, no gene assigned.
- (S)-2-Acetolactate + H+ + Nicotinamide adenine dinucleotide phosphate - reduced → (R)-2,3-Dihydroxy-3-methylbutanoate + Nicotinamide adenine dinucleotide phosphate in the cytosol. Ketol-acid reductoisomerase (2,3-dihydroxy-3-methylbutanoate), no gene assigned.
- (S)-2-Aceto-2-hydroxybutanoate + H+ + Nicotinamide adenine dinucleotide phosphate - reduced → (R)-2,3-Dihydroxy-3-methylpentanoate + Nicotinamide adenine dinucleotide phosphate in the cytosol. Ketol-acid reductoisomerase (2-Acetolactate), no gene assigned.
- H2O + L-Lactaldehyde + Nicotinamide adenine dinucleotide ⇌ 2 H+ + L-Lactate + Nicotinamide adenine dinucleotide - reduced in the cytosol. Lactaldehyde dehydrogenase, no gene assigned.
- ATP C10H12N5O13P3 + H+ + Nicotinate D-ribonucleotide → Deamino-NAD+ + Diphosphate in the cytosol. Nicotinate-nucleotide adenylyltransferase, no gene assigned.
- H2O + Phosphonate → Hydrogen + Phosphate in the periplasm. Phosphonate hydrogenase (periplasm), no gene assigned.
- 3-Methyl-2-oxobutanoate + L-Alanine ⇌ Pyruvate + L-Valine in the cytosol. Valine-pyruvate aminotransferase, no gene assigned.
- D-Fructose → D-Glucose in the cytosol. Xylose isomerase, no gene assigned.
- Nicotinamide adenine dinucleotide + Xylitol C5H12O5 → H+ + Nicotinamide adenine dinucleotide - reduced + D-Xylulose in the cytosol. XYLTD, no gene assigned.